# D-Amino acid metabolism - Elizabethkingia sp. M8
KEGG pathway eliz00470
Organism: Elizabethkingia sp. M8 (Prokaryotes > Bacteria > Bacteroidota > Elizabethkingia)
The steps and any description are KEGG's general ones. This genome's genes are matched to them by orthology.
Class: Metabolism > Metabolism of other amino acids

Hydroxyproline degradation, trans-4-hydroxy-L-proline => 2-oxoglutarate (module M00948, partly present)
1) Hydroxyproline <=> cis-4-Hydroxy-D-proline (R03296, EC 5.1.1.8). Catalysed by 4-hydroxyproline epimerase: JCR23_19110.
2) cis-4-Hydroxy-D-proline => 1-Pyrroline-4-hydroxy-2-carboxylate. Reaction R11428. No gene is listed for this step.
3) 1-Pyrroline-4-hydroxy-2-carboxylate => 2,5-Dioxopentanoate. 1-Pyrroline-4-hydroxy-2-carboxylate + H2O <=> 2,5-Dioxopentanoate + Ammonia (R02280, EC 3.5.4.22). Catalysed by 1-pyrroline-4-hydroxy-2-carboxylate deaminase: JCR23_19120.
4) 2,5-Dioxopentanoate => 2-Oxoglutarate. 2,5-Dioxopentanoate + NADP+ + H2O <=> 2-Oxoglutarate + NADPH + H+ (R00264, EC 1.2.1.26). Catalysed by 2,5-dioxopentanoate dehydrogenase: JCR23_19115.

Further reactions
  L-Alanine <=> D-Alanine (R00401, EC 5.1.1.1). Catalysed by Alr-MurF fusion protein: JCR23_10300.
  D-Alanine => D-Alanyl-D-alanine. ATP + 2 D-Alanine <=> ADP + Orthophosphate + D-Alanyl-D-alanine (R01150, EC 6.3.2.4). Catalysed by D-alanine-D-alanine ligase: JCR23_14120.
  L-Aspartate <=> D-Aspartate (R00491, EC 5.1.1.13). Catalysed by aspartate racemase: JCR23_15330.
  D-Glutamine => D-Glutamate. D-Glutamine + H2O <=> D-Glutamate + Ammonia (R01579, EC 3.5.1.2). Catalysed by glutaminase: glsA (JCR23_04185).
  D-Glutamate => UDP-N-acetylmuramoyl-L-alanyl-D-glutamate. ATP + UDP-N-acetylmuramoyl-L-alanine + D-Glutamate <=> ADP + Orthophosphate + UDP-N-acetylmuramoyl-L-alanyl-D-glutamate (R02783, EC 6.3.2.9). Catalysed by UDP-N-acetylmuramoylalanine--D-glutamate ligase: murD (JCR23_09790).
  L-Glutamate <=> D-Glutamate (R00260, EC 5.1.1.3). Catalysed by glutamate racemase: JCR23_14145.
  LL-2,6-Diaminoheptanedioate <=> meso-2,6-Diaminoheptanedioate (R02735, EC 5.1.1.7). Catalysed by diaminopimelate epimerase: JCR23_02310.
  meso-2,6-Diaminoheptanedioate => L-Lysine. meso-2,6-Diaminoheptanedioate <=> L-Lysine + CO2 (R00451, EC 4.1.1.20). Catalysed by diaminopimelate decarboxylase: lysA (JCR23_09640).

Compounds on the reference map, across all species
Pyruvate; L-Glutamate; 2-Oxoglutarate; Oxaloacetate; Glycine; L-Alanine; L-Lysine; L-Aspartate; L-Arginine; L-Glutamine; L-Serine; L-Methionine; L-Ornithine; L-Phenylalanine; Acetaldehyde; L-Cysteine; D-Alanine; Putrescine; L-Histidine; L-Proline; Phenylpyruvate; L-Threonine; D-Glutamate; D-Aspartate; 5-Aminopentanoate; 2,5-Dioxopentanoate; D-Ornithine; N-Acetyl-L-glutamate; LL-2,6-Diaminoheptanedioate; meso-2,6-Diaminoheptanedioate; UDP-N-acetylmuramoyl-L-alanyl-D-glutamate; D-Lysine; D-Serine; D-Proline; D-Arginine; D-Cysteine; D-Glutamine; D-Threonine; D-Methionine; D-Alanyl-D-alanine; 5-Amino-2-oxopentanoic acid; Hydroxyproline; 4-Methylthio-2-oxobutanoic acid; Bacitracin; Cadaverine; D-Lombricine; 5-Oxo-D-proline; D-Phenylalanine; N-Phospho-D-lombricine; 6-Amino-2-oxohexanoate; 2-Amino-4-oxopentanoic acid; cis-4-Hydroxy-D-proline; 1-Pyrroline-2-carboxylate; 5-Guanidino-2-oxopentanoate; 5-D-Glutamyl-D-glutamyl-peptide; (2R,4S)-2,4-Diaminopentanoate; O-D-Alanyl-poly(ribitol phosphate); 1-Pyrroline-4-hydroxy-2-carboxylate; D-Alanyl-alanyl-poly(glycerolphosphate); (2R,5S)-2,5-Diaminohexanoate; N-Acetyl-D-phenylalanine; 2-Amino-5-oxohexanoate; Linatine; 2-Oxo-4-hydroxy-5-aminovalerate; Pyrrole-2-carboxylate; D-Histidine; Staphylopine; (2S)-2-Amino-4-{[(1R)-1-carboxy-2-(1H-imidazol-4-yl)ethyl]amino}butanoate; N-Acetyl-D-glutamate

Related pathways
  Glycolysis / Gluconeogenesis; Citrate cycle (TCA cycle); Alanine, aspartate and glutamate metabolism; Glycine, serine and threonine metabolism; Cysteine and methionine metabolism; Lysine biosynthesis; Lysine degradation; Arginine and proline metabolism; Histidine metabolism; Phenylalanine metabolism; Peptidoglycan biosynthesis; Pyruvate metabolism
